One subsystem of Gut microbiome atlas model msp_0271, a genome-scale metabolic model of [Eubacterium] sp. CAG:180 (metagenomic species pangenome msp_0271): 4 reactions.
The model file names no subsystems; reactions are grouped by the subsystem or pathway that their identifiers have in BiGG, VMH, KEGG or MetaCyc, so a group may be only a fragment of its pathway.

- NADP + Isocitrate -> NADPH + CO2 + 2-Oxoglutarate in the cytosol. Isocitrate:NADP+ oxidoreductase (decarboxylating) (EC 1.1.1.42), no gene assigned.
- H2O + GSH <-> L-Glutamate + Cys-Gly in the cytosol. glutathione hydralase (periplasmic) (EC 2.3.2.2, 3.4.11.4), no gene assigned.
- ATP + L-Glutamate + L-Cysteine -> ADP + Phosphate + H+ + gamma-Glutamylcysteine in the cytosol. L-Glutamate:L-cysteine gamma-ligase (ADP-forming) (EC 6.3.2.2), no gene assigned.
- H2O + Cys-Gly <-> Glycine + L-Cysteine in the cytosol. membrane alanyl aminopeptidase (EC 3.4.11.2, 3.4.11.1, 3.4.11.23, 3.4.13.3), no gene assigned.

Subsystem: Glutathione metabolism